One subsystem of Lactobacillus paracollinoides strain TMW 1.1995 (Tjmoutinho/Lactobacillus), a genome-scale metabolic model of Secundilactobacillus paracollinoides: 3 reactions and 2 genes.
The model file names no subsystems; reactions are grouped by the subsystem or pathway that their identifiers have in BiGG, VMH, KEGG or MetaCyc, so a group may be only a fragment of its pathway.

- H2O + NAD + trans-2-Methyl-5-isopropylhexa-2,5-dienal ⇌ NADH + 2 H+ + trans-2-Methyl-5-isopropylhexa-2,5-dienoic acid in the cytosol. trans-2-Methyl-5-isopropylhexa-2,5-dienal dehydrogenase (EC 1.2.1.-), encoded by 240427_._21_._peg_._1811.
- H2O + NAD + cis-2-Methyl-5-isopropylhexa-2,5-dienal ⇌ NADH + 2 H+ + cis-2-Methyl-5-isopropylhexa-2,5-dienoic acid in the cytosol. cis-2-Methyl-5-isopropylhexa-2,5-dienal dehydrogenase (EC 1.2.1.-), encoded by 240427_._21_._peg_._1811.
- H2O + 4-Isopropenyl-2-oxy-cyclohexanecarboxyl-CoA ⇌ H+ + 3-Isopropenylpimelyl-CoA in the cytosol. rxn04238 (EC 3.7.1.-), encoded by 240427_._21_._peg_._1736.

Subsystem: Limonene and pinene degradation